One subsystem of AGORA2 Staphylococcus aureus subsp aureus ATCC BAA 39, a genome-scale metabolic model of Staphylococcus aureus subsp aureus ATCC BAA 39, version 2.01: 5 reactions and 6 genes.

1. Hydroxymethylglutaryl CoA synthase, EC 2.3.3.10
   CoA + H+ + Hydroxymethylglutaryl-CoA ⇌ Acetoacetyl-CoA + Acetyl-CoA + H2O  (cytosol)
   Genes: HMPREF0783_RS0103010 or HMPREF0783_RS07190

2. Mevalonate Kinase (ATP) Cytosol
   ATP + (R)-mevalonate → (R)-5-phosphonatomevalonate(3-) + ADP + H+  (cytosol)
   Genes: HMPREF0783_RS17315

3. Phosphomevalonate Kinase, Cytosol
   (R)-5-phosphonatomevalonate(3-) + ATP → (R)-5-Diphosphomevalonate + ADP  (cytosol)
   Genes: HMPREF0783_RS17305

4. Diphosphomevalonate Decarboxylase, Cytosol
   (R)-5-Diphosphomevalonate + ATP → ADP + CO2 + Isopentenyl diphosphate + phosphate  (cytosol)
   Genes: HMPREF0783_RS17310

5. Isopentenyl-Diphosphate D-Isomerase, EC 5.3.3.2
   Isopentenyl diphosphate ⇌ Dimethylallyl diphosphate  (cytosol)
   Genes: HMPREF0783_RS06075

Genes: HMPREF0783_RS17310, HMPREF0783_RS0103010, HMPREF0783_RS07190, HMPREF0783_RS06075, HMPREF0783_RS17315, HMPREF0783_RS17305

Subsystem: Squalene and cholesterol synthesis